Steroid biosynthesis in Cyanothece sp. (strain PCC 8801)
Subsystem of Path2Models BMID000000141650, a genome-scale metabolic model of Cyanothece sp. (strain PCC 8801). It holds 2 reactions and 3 genes.
The model assigns no subsystems; reactions are grouped by the KEGG pathway of their KEGG reaction, so a group may be only a fragment of its pathway. Arrows are two-way because the pipeline did not curate directions.

1. farnesyl-diphosphate:farnesyl-diphosphate farnesyltransferase (MNXR59177_i), EC 2.5.1.-, 2.5.1.103, 2.5.1.21, 2.5.1.96
   2 Farnesyl diphosphate ⇌ diphosphate(3-) + presqualene diphosphate  (intracellular)
   Genes: PCC8801_0502 or MetaCyc_GHLK_310_MONOMER or MetaCyc_GHLK_506_MONOMER

2. presqualene-diphosphate diphosphate-lyase (reducing, squalene-forming) (MNXR8602_i), EC 1.3.1.-, 1.3.1.96, 2.5.1.21
   H(+) + presqualene diphosphate + NADPH ⇌ diphosphate(3-) + squalene + NADP(+)  (intracellular)
   Genes: PCC8801_0502 or MetaCyc_GHLK_310_MONOMER or MetaCyc_GHLK_506_MONOMER

Genes: PCC8801_0502, MetaCyc_GHLK_310_MONOMER, MetaCyc_GHLK_506_MONOMER